ecYeastGEM_HiT (SysBioChalmers/workshops): Reactions with no subsystem (part 9 of 20)
Organism: Saccharomyces cerevisiae S288C
4168 reactions and 1104 genes.

- H2O + NAD + 5-Hydroxyindoleacetaldehyde + 4.1152e-06 prot_Q04458 => H+ + NADH + 5-Hydroxyindoleacetate in the cytoplasm. 5-Hydroxyindoleacetaldehyde:NAD+ oxidoreductase (No1), encoded by HFD1 [YMR110C].
- H+ + NADH + 5-Hydroxyindoleacetate + 1.1574e-06 prot_Q04458 => H2O + NAD + 5-Hydroxyindoleacetaldehyde in the cytoplasm. 5-Hydroxyindoleacetaldehyde:NAD+ oxidoreductase (reversible) (No1), encoded by HFD1 [YMR110C].
- H2O + NAD + N4-Acetylaminobutanal + 4.1152e-06 prot_Q04458 => 2 H+ + NADH + 4-Acetamidobutanoate in the cytoplasm. N4-Acetylaminobutanal:NAD+ oxidoreductase (No1), encoded by HFD1 [YMR110C].
- 2 H+ + NADH + 4-Acetamidobutanoate + 1.1574e-06 prot_Q04458 => H2O + NAD + N4-Acetylaminobutanal in the cytoplasm. N4-Acetylaminobutanal:NAD+ oxidoreductase (reversible) (No1), encoded by HFD1 [YMR110C].
- H2O + trans-3-Chloroallyl aldehyde + 4.1152e-06 prot_Q04458 => 2 H+ + trans-3-Chloroacrylic acid in the cytoplasm. Fatty aldehyde dehydrogenase HFD1 (EC 1.2.1.3) (No1), encoded by HFD1 [YMR110C].
- 2 H+ + trans-3-Chloroacrylic acid + 4.1152e-06 prot_Q04458 => H2O + trans-3-Chloroallyl aldehyde in the cytoplasm. Fatty aldehyde dehydrogenase HFD1 (EC 1.2.1.3) (reversible) (No1), encoded by HFD1 [YMR110C].
- H2O + cis-3-Chloroallyl aldehyde + 4.1152e-06 prot_Q04458 => 2 H+ + cis-3-Chloroacrylic acid in the cytoplasm. Fatty aldehyde dehydrogenase HFD1 (EC 1.2.1.3) (No1), encoded by HFD1 [YMR110C].
- 2 H+ + cis-3-Chloroacrylic acid + 4.1152e-06 prot_Q04458 => H2O + cis-3-Chloroallyl aldehyde in the cytoplasm. Fatty aldehyde dehydrogenase HFD1 (EC 1.2.1.3) (reversible) (No1), encoded by HFD1 [YMR110C].
- H2O + NAD + Chloroacetaldehyde + 4.1152e-06 prot_Q04458 => H+ + NADH + Chloroacetic acid in the cytoplasm. Chloroacetaldehyde:NAD+ oxidoreductase (No1), encoded by HFD1 [YMR110C].
- H+ + NADH + Chloroacetic acid + 1.1574e-06 prot_Q04458 => H2O + NAD + Chloroacetaldehyde in the cytoplasm. Chloroacetaldehyde:NAD+ oxidoreductase (reversible) (No1), encoded by HFD1 [YMR110C].
- H2O + NAD + Perillyl aldehyde + 4.1152e-06 prot_Q04458 => H+ + NADH + Perillic acid in the cytoplasm. Aldehyde:NAD+ oxidoreductase (No1), encoded by HFD1 [YMR110C].
- H+ + NADH + Perillic acid + 1.1574e-06 prot_Q04458 => H2O + NAD + Perillyl aldehyde in the cytoplasm. Aldehyde:NAD+ oxidoreductase (reversible) (No1), encoded by HFD1 [YMR110C].
- H2O + NAD + 2-trans,6-trans-Farnesal + 4.1152e-06 prot_Q04458 => H+ + NADH + Farnesoic acid in the cytoplasm. farnesal:NAD+ oxidoreductase (No1), encoded by HFD1 [YMR110C].
- H+ + NADH + Farnesoic acid + 1.1574e-06 prot_Q04458 => H2O + NAD + 2-trans,6-trans-Farnesal in the cytoplasm. farnesal:NAD+ oxidoreductase (reversible) (No1), encoded by HFD1 [YMR110C].
- => prot_Q04728 in the cytoplasm. prot_Q04728_exchange, encoded by ARG7 [YMR062C].
- => prot_Q04792 in the cytoplasm. prot_Q04792_exchange, encoded by GAD1 [YMR250W].
- => prot_Q04894 in the cytoplasm. prot_Q04894_exchange, encoded by ADH6 [YMR318C].
- => prot_Q04935 in the cytoplasm. prot_Q04935_exchange, encoded by COX20 [YDR231C].
- => prot_Q05016 in the cytoplasm. prot_Q05016_exchange, encoded by ORA1 [YMR226C].
- => prot_Q05506 in the cytoplasm. prot_Q05506_exchange, encoded by YDR341C.
- => prot_Q05567 in the cytoplasm. prot_Q05567_exchange, encoded by DPL1 [YDR294C].
- => prot_Q05871 in the cytoplasm. prot_Q05871_exchange, encoded by ECI1 [YLR284C].
- => prot_Q05874 in the cytoplasm. prot_Q05874_exchange, encoded by NNT1 [YLR285W].
- => prot_Q05911 in the cytoplasm. prot_Q05911_exchange, encoded by ADE13 [YLR359W].
- => prot_Q05979 in the cytoplasm. prot_Q05979_exchange, encoded by BNA5 [YLR231C].
- => prot_Q06137 in the cytoplasm. prot_Q06137_exchange, encoded by YLR345W.
- ATP + beta-D-Fructose 6-phosphate + 0.00062143 prot_Q06137 => ADP + beta-D-fructose 2,6-bisphosphate + H+ in the cytoplasm. ATP:D-fructose-6-phosphate 2-phosphotransferase (No1), encoded by YLR345W.
- => prot_Q06178 in the cytoplasm. prot_Q06178_exchange, encoded by NMA1 [YLR328W].
- => prot_Q06236 in the cytoplasm. prot_Q06236_exchange, encoded by SHH4 [YLR164W].
- => prot_Q06405 in the cytoplasm. prot_Q06405_exchange, encoded by ATP17 [YDR377W].
- => prot_Q06489 in the cytoplasm. prot_Q06489_exchange, encoded by MRI1 [YPR118W].
- S-methyl-5-thio-alpha-D-ribose 1-phosphate + 1.6633e-08 prot_Q06489 => S-methyl-5-thio-D-ribulose 1-phosphate in the cytoplasm. 5-methylthioribose-1-phosphate isomerase (No1), encoded by MRI1 [YPR118W].
- S-methyl-5-thio-D-ribulose 1-phosphate + 1.6835e-05 prot_P47095 => 5-(methylsulfanyl)-2,3-dioxopentyl phosphate + H2O in the cytoplasm. 5-methylthio-5-deoxy-D-ribulose 1-phosphate dehydratase (No1), encoded by MDE1 [YJR024C].
- S-methyl-5-thio-D-ribulose 1-phosphate + 1.6633e-08 prot_Q06489 => S-methyl-5-thio-alpha-D-ribose 1-phosphate in the cytoplasm. 5-methylthioribose-1-phosphate isomerase (reversible) (No1), encoded by MRI1 [YPR118W].
- => prot_Q06494 in the cytoplasm. prot_Q06494_exchange, encoded by YPR127W.
- => prot_Q06625 in the cytoplasm. prot_Q06625_exchange, encoded by GDB1 [YPR184W].
- => prot_Q06685 in the cytoplasm. prot_Q06685_exchange, encoded by VIP1 [YLR410W].
- pmet_r_0073 + 7.3099e-06 prot_Q06685 => 2 H+ + myo-inositol hexakisphosphate + phosphate in the cytoplasm. 4PP-IP5 depyrophosphorylation to IP6 (No1), encoded by VIP1 [YLR410W].
- myo-inositol hexakisphosphate [cytoplasm] => myo-inositol hexakisphosphate [nucleus]. inositol hexakisphosphate transport, no gene assigned.
- myo-inositol hexakisphosphate [nucleus] => myo-inositol hexakisphosphate [cytoplasm]. inositol hexakisphosphate transport (reversible), no gene assigned.
- myo-inositol hexakisphosphate [cytoplasm] => myo-inositol hexakisphosphate [extracellular]. myo-inositol phosphate transport via diffusion (extracellular to periplasm) (reversible), no gene assigned.
- myo-inositol hexakisphosphate [extracellular] => myo-inositol hexakisphosphate [cytoplasm]. myo-inositol phosphate transport via diffusion (extracellular to periplasm), no gene assigned.
- 2 H+ + myo-inositol hexakisphosphate + phosphate => pmet_r_0073_REV in the cytoplasm. 4PP-IP5 depyrophosphorylation to IP6 (reversible) (arm), encoded by VIP1 [YLR410W] or DDP1 [YOR163W].
- 7.3099e-06 prot_Q06685 + pmet_r_0073_REV => 4-diphospho-1D-myo-inositol pentakisphosphate + H2O in the cytoplasm. 4PP-IP5 depyrophosphorylation to IP6 (reversible) (No1), encoded by VIP1 [YLR410W].
- 4-diphospho-1D-myo-inositol pentakisphosphate + H2O => pmet_r_0073 in the cytoplasm. 4PP-IP5 depyrophosphorylation to IP6 (arm), encoded by VIP1 [YLR410W] or DDP1 [YOR163W].
- pmet_r_0073 + 0.00034722 prot_Q99321 => 2 H+ + myo-inositol hexakisphosphate + phosphate in the cytoplasm. 4PP-IP5 depyrophosphorylation to IP6 (No2), encoded by DDP1 [YOR163W].
- 2 H+ + myo-inositol hexakisphosphate + phosphate => pmet_r_0092_REV in the cytoplasm. 6PP-IP5 depyrophosphorylation to IP6 (reversible) (arm), encoded by VIP1 [YLR410W] or DDP1 [YOR163W].
- 7.3099e-06 prot_Q06685 + pmet_r_0092_REV => 6-diphospho-1D-myo-inositol pentakisphosphate + H2O in the cytoplasm. 6PP-IP5 depyrophosphorylation to IP6 (reversible) (No1), encoded by VIP1 [YLR410W].
- 6-diphospho-1D-myo-inositol pentakisphosphate + H2O => pmet_r_0092 in the cytoplasm. 6PP-IP5 depyrophosphorylation to IP6 (arm), encoded by VIP1 [YLR410W] or DDP1 [YOR163W].
- 7.3099e-06 prot_Q06685 + pmet_r_0092 => 2 H+ + myo-inositol hexakisphosphate + phosphate in the cytoplasm. 6PP-IP5 depyrophosphorylation to IP6 (No1), encoded by VIP1 [YLR410W].
- 0.00034722 prot_Q99321 + pmet_r_0092 => 2 H+ + myo-inositol hexakisphosphate + phosphate in the cytoplasm. 6PP-IP5 depyrophosphorylation to IP6 (No2), encoded by DDP1 [YOR163W].
- 0.00034722 prot_Q99321 + pmet_r_0092_REV => 6-diphospho-1D-myo-inositol pentakisphosphate + H2O in the cytoplasm. 6PP-IP5 depyrophosphorylation to IP6 (reversible) (No2), encoded by DDP1 [YOR163W].
- 0.00034722 prot_Q99321 + pmet_r_0073_REV => 4-diphospho-1D-myo-inositol pentakisphosphate + H2O in the cytoplasm. 4PP-IP5 depyrophosphorylation to IP6 (reversible) (No2), encoded by DDP1 [YOR163W].
- 5-diphospho-1D-myo-inositol pentakisphosphate + 2 H+ + phosphate + 7.3099e-06 prot_Q06685 => 4,5-bis(diphospho)-1D-myo-inositol tetrakisphosphate + H2O in the cytoplasm. 5PP-IP5 pyrophosphorylation to 4,5-PP2-IP4 (No1), encoded by VIP1 [YLR410W].
- 4,5-bis(diphospho)-1D-myo-inositol tetrakisphosphate + H2O + 7.3099e-06 prot_Q06685 => 5-diphospho-1D-myo-inositol pentakisphosphate + 2 H+ + phosphate in the cytoplasm. 5PP-IP5 pyrophosphorylation to 4,5-PP2-IP4 (reversible) (No1), encoded by VIP1 [YLR410W].
- 5-diphospho-1D-myo-inositol pentakisphosphate + H2O + 0.00034722 prot_Q99321 => 2 H+ + myo-inositol hexakisphosphate + phosphate in the cytoplasm. 5-diphosphoinositol-1,2,3,4,6-pentakisphosphate diphosphohydrolase (No1), encoded by DDP1 [YOR163W].
- 5-diphospho-1D-myo-inositol pentakisphosphate + 2 H+ + phosphate + 7.3099e-06 prot_Q06685 => 5,6-bis(diphospho)-1D-myo-inositol tetrakisphosphate + H2O in the cytoplasm. 5PP-IP5 pyrophosphorylation to 5,6-PP2-IP4 (No1), encoded by VIP1 [YLR410W].
- 5,6-bis(diphospho)-1D-myo-inositol tetrakisphosphate + 3 H2O + 0.00034722 prot_Q99321 => 6 H+ + myo-inositol 1,3,4,5,6-pentakisphosphate + 3 phosphate in the cytoplasm. diphosphoinositol-1,3,4,6-tetrakisphosphate diphosphohydrolase (No1), encoded by DDP1 [YOR163W].
- myo-inositol 1,3,4,5,6-pentakisphosphate [cytoplasm] => myo-inositol 1,3,4,5,6-pentakisphosphate [nucleus]. 1D-myo-inositol 1,3,4,5,6-pentakisphosphate diffusion, no gene assigned.
- myo-inositol 1,3,4,5,6-pentakisphosphate [nucleus] => myo-inositol 1,3,4,5,6-pentakisphosphate [cytoplasm]. 1D-myo-inositol 1,3,4,5,6-pentakisphosphate diffusion (reversible), no gene assigned.
- 5,6-bis(diphospho)-1D-myo-inositol tetrakisphosphate + H2O + 7.3099e-06 prot_Q06685 => 5-diphospho-1D-myo-inositol pentakisphosphate + 2 H+ + phosphate in the cytoplasm. 5PP-IP5 pyrophosphorylation to 5,6-PP2-IP4 (reversible) (No1), encoded by VIP1 [YLR410W].
- => prot_Q06892 in the cytoplasm. prot_Q06892_exchange, encoded by POS5 [YPL188W].
- => prot_Q07500 in the cytoplasm. prot_Q07500_exchange, encoded by NDE2 [YDL085W].
- => prot_Q08220 in the cytoplasm. prot_Q08220_exchange, encoded by GSH2 [YOL049W].
- => prot_Q08438 in the cytoplasm. prot_Q08438_exchange, encoded by VHS3 [YOR054C].
- => prot_Q08548 in the cytoplasm. prot_Q08548_exchange, encoded by ALE1 [YOR175C].
- => prot_Q08645 in the cytoplasm. prot_Q08645_exchange, encoded by MET7 [YOR241W].
- => prot_Q08686 in the cytoplasm. prot_Q08686_exchange, encoded by TUM1 [YOR251C].
- pmet_r_4326 [mitochondrion] + 2.5961e-05 prot_Q08686 [cytoplasm] => H+ [mitochondrion] + sulphite [mitochondrion] + thiocyanate [mitochondrion]. thiosulfate:cyanide sulfurtranserase (No1), encoded by TUM1 [YOR251C].
- H+ + sulphite + thiocyanate => pmet_r_4326_REV in the mitochondrion. thiosulfate:cyanide sulfurtranserase (reversible) (arm), encoded by TUM1 [YOR251C] or RDL1 [YOR285W] or RDL2 [YOR286W].
- 5.144e-06 prot_Q08686 [cytoplasm] + pmet_r_4326_REV [mitochondrion] => hydrogen cyanide [mitochondrion] + thiosulfate [mitochondrion]. thiosulfate:cyanide sulfurtranserase (reversible) (No1), encoded by TUM1 [YOR251C].
- hydrogen cyanide + thiosulfate => pmet_r_4326 in the mitochondrion. thiosulfate:cyanide sulfurtranserase (arm), encoded by TUM1 [YOR251C] or RDL1 [YOR285W] or RDL2 [YOR286W].
- pmet_r_4326 [mitochondrion] + 2.4582e-05 prot_Q12305 [cytoplasm] => H+ [mitochondrion] + sulphite [mitochondrion] + thiocyanate [mitochondrion]. thiosulfate:cyanide sulfurtranserase (No2), encoded by RDL1 [YOR285W].
- pmet_r_4326 [mitochondrion] + 2.5961e-05 prot_Q08742 [cytoplasm] => H+ [mitochondrion] + sulphite [mitochondrion] + thiocyanate [mitochondrion]. thiosulfate:cyanide sulfurtranserase (No3), encoded by RDL2 [YOR286W].
- 2.0261e-06 prot_Q12305 [cytoplasm] + pmet_r_4326_REV [mitochondrion] => hydrogen cyanide [mitochondrion] + thiosulfate [mitochondrion]. thiosulfate:cyanide sulfurtranserase (reversible) (No2), encoded by RDL1 [YOR285W].
- 5.144e-06 prot_Q08742 [cytoplasm] + pmet_r_4326_REV [mitochondrion] => hydrogen cyanide [mitochondrion] + thiosulfate [mitochondrion]. thiosulfate:cyanide sulfurtranserase (reversible) (No3), encoded by RDL2 [YOR286W].
- => prot_Q08911 in the cytoplasm. prot_Q08911_exchange, encoded by FDH1 [YOR388C].
- => prot_Q10740 in the cytoplasm. prot_Q10740_exchange, encoded by LAP2 [YNL045W].
- H2O + leukotriene A4 + 1.382e-05 prot_Q10740 => (5S,6S)-di-HETE in the cytoplasm. leukotriene A4 hydrolase (No1), encoded by LAP2 [YNL045W].
- (5S,6S)-di-HETE + 5.3419e-05 prot_Q10740 => H2O + leukotriene A4 in the cytoplasm. leukotriene A4 hydrolase (reversible) (No1), encoded by LAP2 [YNL045W].
- H2O + leukotriene A4 + 1.382e-05 prot_Q10740 => Delta(6)-trans,Delta(8)-cis-leukotriene B4 in the cytoplasm. leukotriene A4 hydrolase (No1), encoded by LAP2 [YNL045W].
- Delta(6)-trans,Delta(8)-cis-leukotriene B4 + 5.3419e-05 prot_Q10740 => H2O + leukotriene A4 in the cytoplasm. leukotriene A4 hydrolase (reversible) (No1), encoded by LAP2 [YNL045W].
- H2O + leukotriene A4 + 1.382e-05 prot_Q10740 => leukotriene B4 in the cytoplasm. leukotriene A4 hydrolase (No1), encoded by LAP2 [YNL045W].
- leukotriene B4 + 5.3419e-05 prot_Q10740 => H2O + leukotriene A4 in the cytoplasm. leukotriene A4 hydrolase (reversible) (No1), encoded by LAP2 [YNL045W].
- H2O [nucleus] + leukotriene A4 [nucleus] + 1.382e-05 prot_Q10740 [cytoplasm] => (5S,6S)-di-HETE [nucleus]. leukotriene A4 hydrolase (No1), encoded by LAP2 [YNL045W].
- (5S,6S)-di-HETE [nucleus] + 5.3419e-05 prot_Q10740 [cytoplasm] => H2O [nucleus] + leukotriene A4 [nucleus]. leukotriene A4 hydrolase (reversible) (No1), encoded by LAP2 [YNL045W].
- H2O [nucleus] + leukotriene A4 [nucleus] + 1.382e-05 prot_Q10740 [cytoplasm] => Delta(6)-trans,Delta(8)-cis-leukotriene B4 [nucleus]. leukotriene A4 hydrolase (No1), encoded by LAP2 [YNL045W].
- Delta(6)-trans,Delta(8)-cis-leukotriene B4 [nucleus] + 5.3419e-05 prot_Q10740 [cytoplasm] => H2O [nucleus] + leukotriene A4 [nucleus]. leukotriene A4 hydrolase (reversible) (No1), encoded by LAP2 [YNL045W].
- H2O [nucleus] + leukotriene A4 [nucleus] + 1.382e-05 prot_Q10740 [cytoplasm] => leukotriene B4 [nucleus]. leukotriene A4 hydrolase (No1), encoded by LAP2 [YNL045W].
- leukotriene B4 [nucleus] + 5.3419e-05 prot_Q10740 [cytoplasm] => H2O [nucleus] + leukotriene A4 [nucleus]. leukotriene A4 hydrolase (reversible) (No1), encoded by LAP2 [YNL045W].
- => prot_Q12031 in the cytoplasm. prot_Q12031_exchange, encoded by ICL2 [YPR006C].
- => prot_Q12068 in the cytoplasm. prot_Q12068_exchange, encoded by GRE2 [YOL151W].
- (S)-lactaldehyde + H2O + NAD + 2.4582e-06 prot_Q12068 => (S)-lactate + 2 H+ + NADH in the cytoplasm. lactaldehyde dehydrogenase (No1), encoded by GRE2 [YOL151W].
- => prot_Q12074 in the cytoplasm. prot_Q12074_exchange, encoded by SPE3 [YPR069C].
- => prot_Q12109 in the cytoplasm. prot_Q12109_exchange, encoded by WRS1 [YOL097C].
- => prot_Q12122 in the cytoplasm. prot_Q12122_exchange, encoded by LYS21 [YDL131W].
- => prot_Q12154 in the cytoplasm. prot_Q12154_exchange, encoded by GET3 [YDL100C].
- => prot_Q12165 in the cytoplasm. prot_Q12165_exchange, encoded by ATP16 [YDL004W].
- => prot_Q12166 in the cytoplasm. prot_Q12166_exchange, encoded by LEU9 [YOR108W].
- => prot_Q12189 in the cytoplasm. prot_Q12189_exchange, encoded by RKI1 [YOR095C].
- => prot_Q12211 in the cytoplasm. prot_Q12211_exchange, encoded by PUS1 [YPL212C].
- => prot_Q12233 in the cytoplasm. prot_Q12233_exchange, encoded by ATP20 [YPR020W].
- => prot_Q12265 in the cytoplasm. prot_Q12265_exchange, encoded by PRS5 [YOL061W].
- => prot_Q12305 in the cytoplasm. prot_Q12305_exchange, encoded by RDL1 [YOR285W].
- => prot_Q12320 in the cytoplasm. prot_Q12320_exchange, encoded by GLO4 [YOR040W].
- => prot_Q12349 in the cytoplasm. prot_Q12349_exchange, encoded by ATP14 [YLR295C].
- => prot_Q12428 in the cytoplasm. prot_Q12428_exchange, encoded by PDH1 [YPR002W].
- => prot_Q12447 in the cytoplasm. prot_Q12447_exchange, encoded by PAA1 [YDR071C].
- => prot_Q12452 in the cytoplasm. prot_Q12452_exchange, encoded by ERG27 [YLR100W].
- => prot_Q12458 in the cytoplasm. prot_Q12458_exchange, encoded by YPR1 [YDR368W].
- => prot_Q12525 in the cytoplasm. prot_Q12525_exchange, encoded by MHT1 [YLL062C].
- => prot_Q12680 in the cytoplasm. prot_Q12680_exchange, encoded by GLT1 [YDL171C].
- => prot_Q12746 in the cytoplasm. prot_Q12746_exchange, encoded by PGA3 [YML125C].
- => prot_Q3E731 in the cytoplasm. prot_Q3E731_exchange, encoded by COX19 [YLL018C-A].
- => prot_Q99258 in the cytoplasm. prot_Q99258_exchange, encoded by RIB3 [YDR487C].
- => prot_Q99288 in the cytoplasm. prot_Q99288_exchange, encoded by DET1 [YDR051C].
- pmet_r_4225 + 1.4775e-06 prot_Q99288 => ADP + H+ + phosphate + sterols in the cytoplasm. Broad-range acid phosphatase DET1 (EC 3.1.3.-) (Decreased ergosterol transport protein 1) (No1), encoded by DET1 [YDR051C].
- ADP + H+ + phosphate + sterols => pmet_r_4225_REV in the cytoplasm. Broad-range acid phosphatase DET1 (EC 3.1.3.-) (Decreased ergosterol transport protein 1) (reversible) (arm), encoded by DET1 [YDR051C] or YOL075C.
- 3.8052e-06 prot_Q99288 [cytoplasm] + pmet_r_4225_REV [cytoplasm] => ATP [cytoplasm] + H2O [cytoplasm] + sterols [extracellular]. Broad-range acid phosphatase DET1 (EC 3.1.3.-) (Decreased ergosterol transport protein 1) (reversible) (No1), encoded by DET1 [YDR051C].
- ATP [cytoplasm] + H2O [cytoplasm] + sterols [extracellular] => pmet_r_4225 [cytoplasm]. Broad-range acid phosphatase DET1 (EC 3.1.3.-) (Decreased ergosterol transport protein 1) (arm), encoded by DET1 [YDR051C] or YOL075C.
- pmet_r_4225 + 1.4775e-06 prot_Q08234 => ADP + H+ + phosphate + sterols in the cytoplasm. Broad-range acid phosphatase DET1 (EC 3.1.3.-) (Decreased ergosterol transport protein 1) (No2), encoded by YOL075C.
- 3.8052e-06 prot_Q08234 [cytoplasm] + pmet_r_4225_REV [cytoplasm] => ATP [cytoplasm] + H2O [cytoplasm] + sterols [extracellular]. Broad-range acid phosphatase DET1 (EC 3.1.3.-) (Decreased ergosterol transport protein 1) (reversible) (No2), encoded by YOL075C.
- 29.2718 prot_pool => prot_A2P2R3 in the cytoplasm. draw_prot_A2P2R3, encoded by YMR084W.
- 38.6269 prot_pool => prot_O13525 in the cytoplasm. draw_prot_O13525, encoded by COQ4 [YDR204W].
- 12.5321 prot_pool => prot_P00045 in the cytoplasm. draw_prot_P00045, encoded by CYC7 [YEL039C].
- 36.8487 prot_pool => prot_P00330 in the cytoplasm. draw_prot_P00330, encoded by ADH1 [YOL086C].
- 36.7315 prot_pool => prot_P00331 in the cytoplasm. draw_prot_P00331, encoded by ADH2 [YMR303C].
- 24.6871 prot_pool => prot_P00572 in the cytoplasm. draw_prot_P00572, encoded by CDC8 [YJR057W].
- 52.8578 prot_pool => prot_P00635 in the cytoplasm. draw_prot_P00635, encoded by PHO5 [YBR093C].
- 24.1442 prot_pool => prot_P00912 in the cytoplasm. draw_prot_P00912, encoded by TRP1 [YDR007W].
- 46.9137 prot_pool => prot_P00925 in the cytoplasm. draw_prot_P00925, encoded by ENO2 [YHR174W].
- 38.9526 prot_pool => prot_P04173 in the cytoplasm. draw_prot_P04173, encoded by LEU2 [YCL018W].
- 57.9437 prot_pool => prot_P04385 in the cytoplasm. draw_prot_P04385, encoded by GAL1 [YBR020W].
- 78.1942 prot_pool => prot_P04397 in the cytoplasm. draw_prot_P04397, encoded by GAL10 [YBR019C].
- 43.015 prot_pool => prot_P04803 in the cytoplasm. draw_prot_P04803, encoded by MSW1 [YDR268W].
- 101.202 prot_pool => prot_P05374 in the cytoplasm. draw_prot_P05374, encoded by CHO2 [YGR157W].
- 64.5825 prot_pool => prot_P06115 in the cytoplasm. draw_prot_P06115, encoded by CTT1 [YGR088W].
- 30.9112 prot_pool => prot_P06174 in the cytoplasm. draw_prot_P06174, encoded by HEM4 [YOR278W].
- 30.0807 prot_pool => prot_P06182 in the cytoplasm. draw_prot_P06182, encoded by CYC3 [YAL039C].
- pmet_r_4152 [mitochondrion] + 4.1459e-08 prot_P06182 [cytoplasm] => ferroheme b [mitochondrion] + Apocytochrome c [mitochondrion]. Cytochrome c apocytochrome-c-lyase (No1), encoded by CYC3 [YAL039C].
- ferroheme b + Apocytochrome c => pmet_r_4152_REV in the mitochondrion. Cytochrome c apocytochrome-c-lyase (reversible) (arm), encoded by CYC3 [YAL039C] or CYT2 [YKL087C].
- 4.1459e-08 prot_P06182 [cytoplasm] + pmet_r_4152_REV [mitochondrion] => Cytochrome c [mitochondrion]. Cytochrome c apocytochrome-c-lyase (reversible) (No1), encoded by CYC3 [YAL039C].
- Cytochrome c => pmet_r_4152 in the mitochondrion. Cytochrome c apocytochrome-c-lyase (arm), encoded by CYC3 [YAL039C] or CYT2 [YKL087C].
- pmet_r_4152 [mitochondrion] + 4.1459e-08 prot_Q00873 [cytoplasm] => ferroheme b [mitochondrion] + Apocytochrome c [mitochondrion]. Cytochrome c apocytochrome-c-lyase (No2), encoded by CYT2 [YKL087C].
- 4.1459e-08 prot_Q00873 [cytoplasm] + pmet_r_4152_REV [mitochondrion] => Cytochrome c [mitochondrion]. Cytochrome c apocytochrome-c-lyase (reversible) (No2), encoded by CYT2 [YKL087C].
- 23.8329 prot_pool => prot_P06633 in the cytoplasm. draw_prot_P06633, encoded by HIS3 [YOR202W].
- 63.2613 prot_pool => prot_P06700 in the cytoplasm. draw_prot_P06700, encoded by SIR2 [YDL042C].
- 35.6457 prot_pool => prot_P06773 in the cytoplasm. draw_prot_P06773, encoded by DCD1 [YHR144C].
- 60.9991 prot_pool => prot_P06776 in the cytoplasm. draw_prot_P06776, encoded by PDE2 [YOR360C].
- 54.0914 prot_pool => prot_P07236 in the cytoplasm. draw_prot_P07236, encoded by MST1 [YKL194C].
- 40.3526 prot_pool => prot_P07250 in the cytoplasm. draw_prot_P07250, encoded by ARG82 [YDR173C].
- 45.361 prot_pool => prot_P07258 in the cytoplasm. draw_prot_P07258, encoded by CPA1 [YOR303W].
- 41.374 prot_pool => prot_P07285 in the cytoplasm. draw_prot_P07285, encoded by TRP4 [YDR354W].
- 50.3676 prot_pool => prot_P07286 in the cytoplasm. draw_prot_P07286, encoded by ALG7 [YBR243C].
- 27.6029 prot_pool => prot_P07347 in the cytoplasm. draw_prot_P07347, encoded by ARD1 [YHR013C].
- 24.2608 prot_pool => prot_P07807 in the cytoplasm. draw_prot_P07807, encoded by DFR1 [YOR236W].
- 129.869 prot_pool => prot_P08004 in the cytoplasm. draw_prot_P08004, encoded by CHS1 [YNL192W].
- 61.4623 prot_pool => prot_P08019 in the cytoplasm. draw_prot_P08019, encoded by SGA1 [YIL099W].
- 42.3847 prot_pool => prot_P08431 in the cytoplasm. draw_prot_P08431, encoded by GAL7 [YBR018C].
- 52.2847 prot_pool => prot_P08432 in the cytoplasm. draw_prot_P08432, encoded by SPE1 [YKL184W].
- 227.832 prot_pool => prot_P08678 in the cytoplasm. draw_prot_P08678, encoded by CYR1 [YJL005W].
- 53.2709 prot_pool => prot_P09368 in the cytoplasm. draw_prot_P09368, encoded by PUT1 [YLR142W].
- 59.3617 prot_pool => prot_P09950 in the cytoplasm. draw_prot_P09950, encoded by HEM1 [YDR232W].
- 25.1522 prot_pool => prot_P0CH63 in the cytoplasm. draw_prot_P0CH63, encoded by DDI3 [YFL061W].
- pmet_r_4210 + 2.9551e-10 prot_P0CH63 => H2O + Cyanamide in the cytoplasm. urea hydro-lyase (cyanamide-forming) (No1), encoded by DDI3 [YFL061W].
- H2O + Cyanamide => pmet_r_4210_REV in the cytoplasm. urea hydro-lyase (cyanamide-forming) (reversible) (arm), encoded by DDI3 [YFL061W] or DDI2 [YNL335W].
- 2.9551e-10 prot_P0CH63 + pmet_r_4210_REV => urea in the cytoplasm. urea hydro-lyase (cyanamide-forming) (reversible) (No1), encoded by DDI3 [YFL061W].
- 2 H+ [cytoplasm] + urea [cytoplasm] => 2 H+ [extracellular] + urea [extracellular]. urea transport (reversible), encoded by DUR3 [YHL016C].
- 2 H+ [extracellular] + urea [extracellular] => 2 H+ [cytoplasm] + urea [cytoplasm]. urea transport, encoded by DUR3 [YHL016C].
- urea => pmet_r_4210 in the cytoplasm. urea hydro-lyase (cyanamide-forming) (arm), encoded by DDI3 [YFL061W] or DDI2 [YNL335W].
- pmet_r_4210 + 2.9551e-10 prot_P0CH64 => H2O + Cyanamide in the cytoplasm. urea hydro-lyase (cyanamide-forming) (No2), encoded by DDI2 [YNL335W].
- 2.9551e-10 prot_P0CH64 + pmet_r_4210_REV => urea in the cytoplasm. urea hydro-lyase (cyanamide-forming) (reversible) (No2), encoded by DDI2 [YNL335W].
- 25.1522 prot_pool => prot_P0CH64 in the cytoplasm. draw_prot_P0CH64, encoded by DDI2 [YNL335W].
- 68.6978 prot_pool => prot_P0CW40 in the cytoplasm. draw_prot_P0CW40, encoded by IMA3 [YIL172C].
- 68.6978 prot_pool => prot_P0CW41 in the cytoplasm. draw_prot_P0CW41, encoded by IMA4 [YJL221C].
- 56.4696 prot_pool => prot_P0CX08 in the cytoplasm. draw_prot_P0CX08, encoded by DSF1 [YEL070W].
- pmet_r_4183 + 2.3304e-08 prot_P0CX08 => D-fructose + H+ + NADH in the cytoplasm. D-Mannitol:NAD+ 2-oxidoreductase (No1), encoded by DSF1 [YEL070W].
- D-fructose [cytoplasm] => D-fructose [vacuole]. Probable metabolite transport protein YBR241C, encoded by VVS1 [YBR241C] or VPS73 [YGL104C].
- D-fructose [vacuole] => D-fructose [cytoplasm]. Probable metabolite transport protein YBR241C (reversible), encoded by VVS1 [YBR241C] or VPS73 [YGL104C].
- ATP + D-fructose + 4.4587e-06 prot_Q06204 => ADP + H+ + beta-D-Fructose 6-phosphate in the cytoplasm. ATP:D-fructose 6-phosphotransferase (No1), encoded by NGK1 [YLR446W].
- D-fructose + H+ + NADH => pmet_r_4183_REV in the cytoplasm. D-Mannitol:NAD+ 2-oxidoreductase (reversible) (arm), encoded by DSF1 [YEL070W] or MAN2 [YNR073C].
- 3.0193e-07 prot_P0CX08 + pmet_r_4183_REV => NAD + Mannitol in the cytoplasm. D-Mannitol:NAD+ 2-oxidoreductase (reversible) (No1), encoded by DSF1 [YEL070W].
- NAD + Mannitol => pmet_r_4183 in the cytoplasm. D-Mannitol:NAD+ 2-oxidoreductase (arm), encoded by DSF1 [YEL070W] or MAN2 [YNR073C].
- pmet_r_4183 + 2.3304e-08 prot_P0CX09 => D-fructose + H+ + NADH in the cytoplasm. D-Mannitol:NAD+ 2-oxidoreductase (No2), encoded by MAN2 [YNR073C].
- D-fructose + D-glucose + 2.1533e-06 prot_Q08295 => H2O + sucrose in the cytoplasm. sucrose glucohydrolase (reversible) (No1), encoded by IMA2 [YOL157C].
- sucrose + stachyose => 2 raffinose in the cytoplasm. stachyose synthase (EC 2.4.1.-), no gene assigned.
- H2O + sucrose + 5.0505e-06 prot_Q08295 => D-fructose + D-glucose in the cytoplasm. sucrose glucohydrolase (No1), encoded by IMA2 [YOL157C].
- D-glucose [cytoplasm] => D-glucose [vacuole]. glucose transport, vacuolar, encoded by VVS1 [YBR241C] or VPS73 [YGL104C].
- D-glucose [vacuole] => D-glucose [cytoplasm]. glucose transport, vacuolar (reversible), encoded by VVS1 [YBR241C] or VPS73 [YGL104C].
- D-glucose + methanol => H2O + methyl alpha-D-glucopyranoside in the cytoplasm. beta-glucosidase (methyl-alpha-D-glucoside) (reversible) (EC 3.2.1.21), no gene assigned.
- H2O + methyl alpha-D-glucopyranoside => D-glucose + methanol in the cytoplasm. beta-glucosidase (methyl-alpha-D-glucoside) (EC 3.2.1.21), no gene assigned.
- D-glucose + alpha-D-Glucose + 2.1533e-06 prot_Q08295 => H2O + Isomaltose in the cytoplasm. Isomaltose 6-alpha-D-glucanohydrolase (reversible) (No1), encoded by IMA2 [YOL157C].
- H2O + Isomaltose + 2.6969e-06 prot_Q08295 => D-glucose + alpha-D-Glucose in the cytoplasm. Isomaltose 6-alpha-D-glucanohydrolase (No1), encoded by IMA2 [YOL157C].
- 2 D-glucose + 2.1533e-06 prot_Q08295 => 2 H2O + Dextrin in the cytoplasm. Dextrin 6-alpha-D-glucanohydrolase (reversible) (No1), encoded by IMA2 [YOL157C].
- 2 H2O + Dextrin + 2.1533e-06 prot_Q08295 => 2 D-glucose in the cytoplasm. Dextrin 6-alpha-D-glucanohydrolase (No1), encoded by IMA2 [YOL157C].
- ATP + alpha-D-Glucose + 4.4587e-06 prot_Q06204 => ADP + H+ + alpha-D-Glucose 6-phosphate in the cytoplasm. ATP:alpha-D-glucose 6-phosphotransferase (No1), encoded by NGK1 [YLR446W].
- 2 alpha-D-Glucose + 2.1533e-06 prot_Q08295 => H2O + Starch in the cytoplasm. Oligo-1,6-glucosidase IMA2 (EC 3.2.1.10) (Alpha-glucosidase) (Isomaltase 2) (reversible) (No1), encoded by IMA2 [YOL157C].
- H2O + Starch + 2.1533e-06 prot_Q08295 => 2 alpha-D-Glucose in the cytoplasm. Oligo-1,6-glucosidase IMA2 (EC 3.2.1.10) (Alpha-glucosidase) (Isomaltase 2) (No1), encoded by IMA2 [YOL157C].
- methanol [cytoplasm] => methanol [extracellular]. Methanol diffusion, no gene assigned.
- H+ [cytoplasm] + methyl alpha-D-glucopyranoside [cytoplasm] => H+ [extracellular] + methyl alpha-D-glucopyranoside [extracellular]. alpha-Methyl-D-glucoside transport via proton symport (reversible), no gene assigned.
- H+ [extracellular] + methyl alpha-D-glucopyranoside [extracellular] => H+ [cytoplasm] + methyl alpha-D-glucopyranoside [cytoplasm]. alpha-Methyl-D-glucoside transport via proton symport, no gene assigned.
- 3.0193e-07 prot_P0CX09 + pmet_r_4183_REV => NAD + Mannitol in the cytoplasm. D-Mannitol:NAD+ 2-oxidoreductase (reversible) (No2), encoded by MAN2 [YNR073C].
- 56.4696 prot_pool => prot_P0CX09 in the cytoplasm. draw_prot_P0CX09, encoded by MAN2 [YNR073C].
- 47.3271 prot_pool => prot_P0CX10 in the cytoplasm. draw_prot_P0CX10, encoded by ERR1 [YOR393W].
- 47.3271 prot_pool => prot_P0CX11 in the cytoplasm. draw_prot_P0CX11, encoded by ERR2 [YPL281C].
- 38.6862 prot_pool => prot_P0CX77 in the cytoplasm. draw_prot_P0CX77, encoded by ASP3-2 [YLR157C].
- pmet_r_0680 [extracellular] + 8.7078e-05 prot_P0CX77 [cytoplasm] => ammonium [extracellular] + L-aspartate [extracellular]. L-asparaginase (No2), encoded by ASP3-2 [YLR157C].
- 38.6862 prot_pool => prot_P0CX78 in the cytoplasm. draw_prot_P0CX78, encoded by ASP3-3 [YLR158C].
- pmet_r_0680 [extracellular] + 8.7078e-05 prot_P0CX78 [cytoplasm] => ammonium [extracellular] + L-aspartate [extracellular]. L-asparaginase (No3), encoded by ASP3-3 [YLR158C].
- 38.6862 prot_pool => prot_P0CX79 in the cytoplasm. draw_prot_P0CX79, encoded by ASP3-4 [YLR160C].
- pmet_r_0680 [extracellular] + 8.7078e-05 prot_P0CX79 [cytoplasm] => ammonium [extracellular] + L-aspartate [extracellular]. L-asparaginase (No4), encoded by ASP3-4 [YLR160C].
- 38.6862 prot_pool => prot_P0CZ17 in the cytoplasm. draw_prot_P0CZ17, encoded by ASP3-1 [YLR155C].
- pmet_r_0680 [extracellular] + 8.7078e-05 prot_P0CZ17 [cytoplasm] => ammonium [extracellular] + L-aspartate [extracellular]. L-asparaginase (No1), encoded by ASP3-1 [YLR155C].
- 41.1416 prot_pool => prot_P10127 in the cytoplasm. draw_prot_P10127, encoded by ADH4 [YGL256W].
- 49.4898 prot_pool => prot_P10356 in the cytoplasm. draw_prot_P10356, encoded by YER152C.
- 101.919 prot_pool => prot_P11325 in the cytoplasm. draw_prot_P11325, encoded by NAM2 [YLR382C].
- 37.7112 prot_pool => prot_P11353 in the cytoplasm. draw_prot_P11353, encoded by HEM13 [YDR044W].
- 63.0034 prot_pool => prot_P11491 in the cytoplasm. draw_prot_P11491, encoded by PHO8 [YDR481C].
- 115.691 prot_pool => prot_P12684 in the cytoplasm. draw_prot_P12684, encoded by HMG2 [YLR450W].
- 58.1284 prot_pool => prot_P13045 in the cytoplasm. draw_prot_P13045, encoded by GAL3 [YDR009W].
- ATP + alpha-D-Galactose + 4.9781e-06 prot_P13045 => ADP + alpha-D-galactose 1-phosphate + H+ in the cytoplasm. ATP:alpha-D-galactose 1-phosphotransferase (No1), encoded by GAL3 [YDR009W].
- 49.4055 prot_pool => prot_P13259 in the cytoplasm. draw_prot_P13259, encoded by PCT1 [YGR202C].
- 120.356 prot_pool => prot_P13587 in the cytoplasm. draw_prot_P13587, encoded by ENA1 [YDR040C].
- 109.88 prot_pool => prot_P14180 in the cytoplasm. draw_prot_P14180, encoded by CHS2 [YBR038W].
- 176.872 prot_pool => prot_P14772 in the cytoplasm. draw_prot_P14772, encoded by BPT1 [YLL015W].
- 75.4599 prot_pool => prot_P15179 in the cytoplasm. draw_prot_P15179, encoded by MSD1 [YPL104W].
- 31.9175 prot_pool => prot_P15807 in the cytoplasm. draw_prot_P15807, encoded by MET8 [YBR213W].
- 61.9114 prot_pool => prot_P16467 in the cytoplasm. draw_prot_P16467, encoded by PDC5 [YLR134W].
- 44.5956 prot_pool => prot_P16622 in the cytoplasm. draw_prot_P16622, encoded by HEM15 [YOR176W].
- 57.9298 prot_pool => prot_P16639 in the cytoplasm. draw_prot_P16639, encoded by ATE1 [YGL017W].
- Arg-tRNA(Arg) + Protein + 0.0041646 prot_P16639 => H+ + tRNA(Arg) + L-Arginyl-protein in the cytoplasm. L-arginyl-tRNA(Arg):protein arginyltransferase (No1), encoded by ATE1 [YGL017W].
- H+ + tRNA(Arg) + L-Arginyl-protein + 0.0041646 prot_P16639 => Arg-tRNA(Arg) + Protein in the cytoplasm. L-arginyl-tRNA(Arg):protein arginyltransferase (reversible) (No1), encoded by ATE1 [YGL017W].
- 0.461594 Ala-tRNA(Ala) + 0.161679 Arg-tRNA(Arg) + 0.102319 Asn-tRNA(Asn) + 0.299312 Asp-tRNA(Asp) + 0.0066402 Cys-tRNA(Cys) + 0.106042 Gln-tRNA(Gln) + 0.303638 Glu-tRNA(Glu) + 0.292168 Gly-tRNA(Gly) + 0.0667038 His-tRNA(His) + 0.193874 Ile-tRNA(Ile) + 0.298205 Leu-tRNA(Leu) + 0.287943 Lys-tRNA(Lys) + 0.0510088 Met-tRNA(Met) + 0.134716 Phe-tRNA(Phe) + 0.165703 Pro-tRNA(Pro) + 0.186529 Ser-tRNA(Ser) + 0.192566 Thr-tRNA(Thr) + 0.028573 Trp-tRNA(Trp) + 0.102621 Tyr-tRNA(Tyr) + 0.266212 Val-tRNA(Val) => 0.461594 tRNA(Ala) + 0.161679 tRNA(Arg) + 0.102319 tRNA(Asn) + 0.299312 tRNA(Asp) + 0.0066402 tRNA(Cys) + 0.106042 tRNA(Gln) + 0.303638 tRNA(Glu) + 0.292168 tRNA(Gly) + 0.0667038 tRNA(His) + 0.193874 tRNA(Ile) + 0.298205 tRNA(Leu) + 0.287943 tRNA(Lys) + 0.0510088 tRNA(Met) + 0.134716 tRNA(Phe) + 0.165703 tRNA(Pro) + 0.186529 tRNA(Ser) + 0.192566 tRNA(Thr) + 0.028573 tRNA(Trp) + 0.102621 tRNA(Tyr) + 0.266212 tRNA(Val) + protein in the cytoplasm. protein pseudoreaction, no gene assigned.
- H+ + tRNA(Tyr) + D-tyrosine + 9.2593e-07 prot_Q07648 => H2O + D-tyrosyl-tRNA(Tyr) in the cytoplasm. D-aminoacyl-tRNA deacylase (DTD) (EC 3.1.1.96) (D-tyrosyl-tRNA(Tyr) deacylase) (Gly-tRNA(Ala) deacylase) (EC 3.1.1.-) (reversible) (No1), encoded by DTD1 [YDL219W].
- H2O + D-tyrosyl-tRNA(Tyr) + 9.2593e-07 prot_Q07648 => H+ + tRNA(Tyr) + D-tyrosine in the cytoplasm. D-aminoacyl-tRNA deacylase (DTD) (EC 3.1.1.96) (D-tyrosyl-tRNA(Tyr) deacylase) (Gly-tRNA(Ala) deacylase) (EC 3.1.1.-) (No1), encoded by DTD1 [YDL219W].
- 51.9285 prot_pool => prot_P16661 in the cytoplasm. draw_prot_P16661, encoded by ALG1 [YBR110W].
- 15.8612 prot_pool => prot_P17695 in the cytoplasm. draw_prot_P17695, encoded by GRX2 [YDR513W].
- 44.829 prot_pool => prot_P17898 in the cytoplasm. draw_prot_P17898, encoded by CPT1 [YNL130C].
- 30.3799 prot_pool => prot_P18408 in the cytoplasm. draw_prot_P18408, encoded by MET16 [YPR167C].
- 52.5592 prot_pool => prot_P18900 in the cytoplasm. draw_prot_P18900, encoded by COQ1 [YBR003W].
- 34.6242 prot_pool => prot_P19881 in the cytoplasm. draw_prot_P19881, encoded by PHO13 [YDL236W].
- H2O + 4-nitrophenyl phosphate + 2.572e-06 prot_P19881 => H+ + phosphate + 4-nitrophenol in the cytoplasm. 4-nitrophenyl phosphate phosphohydrolase (No1), encoded by PHO13 [YDL236W].
- H+ + phosphate + 4-nitrophenol + 2.572e-06 prot_P19881 => H2O + 4-nitrophenyl phosphate in the cytoplasm. 4-nitrophenyl phosphate phosphohydrolase (reversible) (No1), encoded by PHO13 [YDL236W].
- 58.9056 prot_pool => prot_P20048 in the cytoplasm. draw_prot_P20048, encoded by SEC59 [YMR013C].
- 50.9227 prot_pool => prot_P20049 in the cytoplasm. draw_prot_P20049, encoded by TYR1 [YBR166C].
- 58.4023 prot_pool => prot_P21147 in the cytoplasm. draw_prot_P21147, encoded by OLE1 [YGL055W].
- 59.4686 prot_pool => prot_P21373 in the cytoplasm. draw_prot_P21373, encoded by UTR1 [YJR049C].
- 55.0646 prot_pool => prot_P21375 in the cytoplasm. draw_prot_P21375, encoded by OSM1 [YJR051W].
- 52.1472 prot_pool => prot_P21592 in the cytoplasm. draw_prot_P21592, encoded by COX10 [YPL172C].
- 56.0706 prot_pool => prot_P21595 in the cytoplasm. draw_prot_P21595, encoded by DIT2 [YDR402C].
- 61.39 prot_pool => prot_P21623 in the cytoplasm. draw_prot_P21623, encoded by DIT1 [YDR403W].
- 97.5137 prot_pool => prot_P21672 in the cytoplasm. draw_prot_P21672, encoded by RNR3 [YIL066C].
- 62.7934 prot_pool => prot_P21826 in the cytoplasm. draw_prot_P21826, encoded by DAL7 [YIR031C].
- 48.1895 prot_pool => prot_P22007 in the cytoplasm. draw_prot_P22007, encoded by RAM1 [YDL090C].
- 36.8404 prot_pool => prot_P22108 in the cytoplasm. draw_prot_P22108, encoded by APA2 [YDR530C].
- 44.5593 prot_pool => prot_P22140 in the cytoplasm. draw_prot_P22140, encoded by EPT1 [YHR123W].
- 26.4711 prot_pool => prot_P22203 in the cytoplasm. draw_prot_P22203, encoded by VMA4 [YOR332W].
- 166.37 prot_pool => prot_P22219 in the cytoplasm. draw_prot_P22219, encoded by VPS15 [YBR097W].
- 42.0156 prot_pool => prot_P22434 in the cytoplasm. draw_prot_P22434, encoded by PDE1 [YGL248W].
- 66.7337 prot_pool => prot_P22438 in the cytoplasm. draw_prot_P22438, encoded by MSM1 [YGR171C].
- 100.92 prot_pool => prot_P22543 in the cytoplasm. draw_prot_P22543, encoded by VPS34 [YLR240W].
- 61.4096 prot_pool => prot_P22580 in the cytoplasm. draw_prot_P22580, encoded by AMD2 [YDR242W].
- H2O + 2-Phenylacetamide + 3.8495e-08 prot_P22580 => ammonium + phenylacetic acid in the cytoplasm. 2-phenylacetamide amidohydrolase (No1), encoded by AMD2 [YDR242W].
- H+ + phenylacetic acid => 4-hydroxyphenyl acetate in the cytoplasm. R06790, no gene assigned.
- ammonium + phenylacetic acid + 3.8495e-08 prot_P22580 => H2O + 2-Phenylacetamide in the cytoplasm. 2-phenylacetamide amidohydrolase (reversible) (No1), encoded by AMD2 [YDR242W].
- H2O + Monocarboxylic acid amide + 3.8495e-08 prot_P22580 => ammonium + Carboxylate in the cytoplasm. Monocarboxylic acid amide amidohydrolase (No1), encoded by AMD2 [YDR242W].
- ammonium + Carboxylate + 3.8495e-08 prot_P22580 => H2O + Monocarboxylic acid amide in the cytoplasm. Monocarboxylic acid amide amidohydrolase (reversible) (No1), encoded by AMD2 [YDR242W].